Cardiolipin Biosynthesis CL(10:0/21:0/a-21:0/23:0) (SMP0600937)

Organism: Rattus norvegicus
Category: Metabolite Pathway / Metabolic
Propagated by homology from SMP0179076

Description
Cardiolipin (CL) is an important component of the inner mitochondrial membrane where it constitutes about 20% of the total lipid composition. It is essential for the optimal function of numerous enzymes that are involved in mitochondrial energy metabolism (Wikipedia). Cardiolipin biosynthesis occurs mainly in the mitochondria, but there also exists an alternative synthesis route for CDP-diacylglycerol that takes place in the endoplasmic reticulum. This second route may supplement this pathway. All membrane-localized enzymes are coloured dark green in the image. First, dihydroxyacetone phosphate (or glycerone phosphate) from glycolysis is used by the cytosolic enzyme glycerol-3-phosphate dehydrogenase [NAD(+)] to synthesize sn-glycerol 3-phosphate. Second, the mitochondrial outer membrane enzyme glycerol-3-phosphate acyltransferase esterifies an acyl-group to the sn-1 position of sn-glycerol 3-phosphate to form 1-acyl-sn-glycerol 3-phosphate (lysophosphatidic acid or LPA). Third, the enzyme 1-acyl-sn-glycerol-3-phosphate acyltransferase converts LPA into phosphatidic acid (PA or 1,2-diacyl-sn-glycerol 3-phosphate) by esterifying an acyl-group to the sn-2 position of the glycerol backbone. PA is then transferred to the inner mitochondrial membrane to continue cardiolipin synthesis. Fourth, magnesium-dependent phosphatidate cytidylyltransferase catalyzes the conversion of PA into CDP-diacylglycerol. Fifth, CDP-diacylglycerol--glycerol-3-phosphate 3-phosphatidyltransferase synthesizes phosphatidylglycerophosphate (PGP). Sixth, phosphatidylglycerophosphatase and protein-tyrosine phosphatase dephosphorylates PGP to form phosphatidylglycerol (PG). Last, cardiolipin synthase catalyzes the synthesis of cardiolipin by transferring a phosphatidyl group from a second CDP-diacylglycerol to PG. It requires a divalent metal cation cofactor.

References
PMID 15057822, PMID 22673903, PMID 15489334, PMID 15632090